EMBL GEMs Schlesneria paludicola DSM 18645: Pyruvate metabolism
Organism: Schlesneria paludicola DSM 18645
10 reactions and 14 genes.
The model file names no subsystems; reactions are grouped by the subsystem or pathway that their identifiers have in BiGG, VMH, KEGG or MetaCyc, so a group may be only a fragment of its pathway.

1. Acetate kinase, EC 2.7.2.15
   Acetate + ATP ⇌ Acetyl phosphate + ADP  (cytosol)
   Genes: WP_010584975.1 or WP_040592313.1

2. Phosphotransacetylase, EC 2.3.1.8
   Acetyl-CoA + Phosphate ⇌ Acetyl phosphate + Coenzyme A  (cytosol)
   Genes: WP_010587777.1

3. Acetyl-CoA synthetase, EC 6.2.1.1
   Acetate + ATP + Coenzyme A → Acetyl-CoA + AMP + Diphosphate  (cytosol)
   Genes: WP_010585134.1

4. Aldose reductase (acetol)
   Acetol + H+ + Nicotinamide adenine dinucleotide phosphate - reduced → (S)-Propane-1,2-diol + Nicotinamide adenine dinucleotide phosphate  (cytosol)

5. D-Lactaldehyde NAD+ oxidoreductase (glutathione-formylating)
   Reduced glutathione + D-Lactaldehyde + Nicotinamide adenine dinucleotide ⇌ H+ + (R)-S-Lactoylglutathione + Nicotinamide adenine dinucleotide - reduced  (cytosol)
   Genes: WP_010585494.1

6. Sodium transport out via ABC system, EC 3.6.3.15, 3.6.3.7
   ATP [cytosol] + H2O [cytosol] + Sodium [cytosol] → ADP [cytosol] + H+ [cytosol] + Phosphate [cytosol] + Sodium [extracellular space]
   Genes: WP_010586264.1 and WP_010588500.1

7. Pyruvate flavodoxin oxidoreductase, EC 1.2.7.-, 1.2.7.1
   Coenzyme A + H+ + Pyruvate + Flavodoxin (oxidized) - obsolete → Acetyl-CoA + CO2 + Flavodoxin (reduced) - obsolete  (cytosol)
   Genes: WP_010581618.1 and WP_050986155.1

8. Pyruvate decarboxylase, EC 4.1.1.1
   H+ + Pyruvate → Acetaldehyde + CO2  (cytosol)
   Genes: WP_010585893.1

9. Alcohol dehydrogenase  reverse rxn  acetaldehyde   ethanol, EC 1.1.1.71
   Acetaldehyde + H+ + Nicotinamide adenine dinucleotide - reduced → Ethanol + Nicotinamide adenine dinucleotide  (cytosol)
   Genes: WP_010585113.1

10. Alcohol dehydrogenase (ethanol), EC 1.1.1.71
   Ethanol + Nicotinamide adenine dinucleotide ⇌ Acetaldehyde + H+ + Nicotinamide adenine dinucleotide - reduced  (cytosol)
   Genes: WP_010582911.1 or WP_010585113.1 or WP_010585161.1 or WP_029246574.1

Genes: WP_010584975.1, WP_040592313.1, WP_010585134.1, WP_010585113.1, WP_010582911.1, WP_010585161.1, WP_029246574.1, WP_010585494.1, WP_010586264.1, WP_010588500.1, WP_010581618.1, WP_050986155.1, WP_010587777.1, WP_010585893.1